CoA synthesis in Bacillus cereus VD022
Subsystem of AGORA2 Bacillus cereus VD022, a genome-scale metabolic model of Bacillus cereus VD022, version 2.01. It holds 12 reactions and 15 genes.

- apoprotein + CoA -> acyl carrier protein + H+ + adenosine 3,5-bismonophosphate(4-) in the cytosol. acyl-carrier protein synthase (EC 2.7.8.7), encoded by IC1_RS30585.
- ATP + pantetheine <-> ADP + H+ + Pantetheine 4-phosphate in the cytosol. ATP:Pantothenate 4-Phosphotransferase (EC 2.7.1.33), encoded by 718223.3.2131_8.peg or 718223.3.6661_9.peg.
- ATP + H+ + Pantetheine 4-phosphate -> Dephospho-CoA + Diphosphate in the cytosol. Phosphopantetheine Adenylyltransferase (Ec 2.7.7.3), encoded by 718223.3.1030_15.peg or 718223.3.5168_16.peg.
- ATP + Dephospho-CoA -> ADP + CoA + H+ in the cytosol. Dephospho Coenzyme A Kinase (EC 2.7.1.24), encoded by 718223.3.316_12.peg.
- 2-Dehydropantoate <-> 3-methyl-2-oxobutanoate + formaldehyde in the cytosol. 2 dehydropantoate formaldehyde lyase 3 methyl 2 oxobutanoate forming, encoded by IC1_RS25820.
- 3-methyl-2-oxobutanoate + H2O + 5,10-Methylenetetrahydrofolate -> 2-Dehydropantoate + 5,6,7,8-Tetrahydrofolate in the cytosol. 3-methyl-2-oxobutanoate hydroxymethyltransferase (EC 2.1.2.11), encoded by 718223.3.3640.peg.
- 2-Dehydropantoate + H+ + NADPH -> NADP+ + (R)-Pantoate in the cytosol. 2-dehydropantoate 2-reductase (EC 1.1.1.169), encoded by 718223.3.1039.peg or 718223.3.3969.peg.
- beta-alanine + ATP + (R)-Pantoate -> AMP + H+ + (R)-Pantothenate + Diphosphate in the cytosol. pantothenate synthase (EC 6.3.2.1), encoded by 718223.3.3641.peg.
- ATP + (R)-Pantothenate -> D-4-Phosphopantothenate + ADP + H+ in the cytosol. Pantothenate Kinase (EC 2.7.1.33), encoded by 718223.3.2131_8.peg or 718223.3.6661_9.peg.
- D-4-Phosphopantothenate + ATP + L-cysteine -> N-((R)-4-Phosphopantothenoyl)-L-cysteine + AMP + H+ + Diphosphate in the cytosol. Phosphopantothenate-Cysteine Ligase (EC 6.3.2.-, 6.3.2.5), encoded by IC1_RS10210 or IC1_RS05345.
- N-((R)-4-Phosphopantothenoyl)-L-cysteine + H+ -> CO2 + Pantetheine 4-phosphate in the cytosol. Phosphopantothenoylcysteine Decarboxylase (EC 4.1.1.36), encoded by 718223.3.1092.peg.
- D-4-Phosphopantothenate + CTP + L-cysteine -> N-((R)-4-Phosphopantothenoyl)-L-cysteine + CMP + H+ + Diphosphate in the cytosol. (R)-4-Phosphopantothenate:L-Cysteine Ligase Ec:6.3.2.5, encoded by 718223.3.1092.peg or 718223.3.2107.peg.